# Xylene degradation - Pseudomonas alvandae B21-020
KEGG pathway pcas00622
Organism: Pseudomonas alvandae B21-020 (Prokaryotes > Bacteria > other Gammaproteobacteria > Pseudomonas)
Genes are placed on KEGG's reference pathway by orthology. The organism may not use every step.
Class: Metabolism > Xenobiotics biodegradation and metabolism

Reactions:
  p-Tolualdehyde => Toluate. p-Tolualdehyde + NADP+ + H2O <=> Toluate + NADPH + H+ (R05289, EC 1.2.1.28). Catalysed by benzaldehyde dehydrogenase (NAD): LOY40_14555.
  2-Methylbenzaldehyde => o-Toluate. 2-Methylbenzaldehyde + NADP+ + H2O <=> o-Toluate + NADPH + H+ (R05663, EC 1.2.1.28). Catalysed by benzaldehyde dehydrogenase (NAD): LOY40_14555.
  3-Methylbenzaldehyde => m-Methylbenzoate. 3-Methylbenzaldehyde + NADP+ + H2O <=> m-Methylbenzoate + NADPH + H+ (R05664, EC 1.2.1.28). Catalysed by benzaldehyde dehydrogenase (NAD): LOY40_14555.
  2-Hydroxy-5-methyl-cis,cis-muconate <=> 2-Oxo-5-methyl-cis-muconate (R05389, EC 5.3.2.6). Catalysed by 4-oxalocrotonate tautomerase: LOY40_14755, LOY40_17840.
